Methionine and cysteine metabolism in Helicobacter pylori 26695
Subsystem of Helicobacter pylori 26695 (Tharos-ux/miscoto_tp), a genome-scale metabolic model of Helicobacter pylori 26695. It holds 10 reactions and 7 genes.

1. methionine adenosyltransferase (METAT), EC 1.1.1.40
   Water + ATP + L-methionine → hydrogenphosphate + Diphosphate + S-Adenosyl-L-methionine  (cytosol)
   Genes: 0000000.0.peg.207

2. ribosylhomocysteinase (RHC), EC 4.4.1.21
   Water + S-Ribosyl-L-homocysteine → L-homocysteine + D-ribose  (cytosol)

3. cystathionine beta-synthase (CYSTS), EC 4.2.1.22
   L-homocysteine + L-serine → Water + L-cystathionine  (cytosol)
   Genes: 0000000.0.peg.114

4. cystathionine g-lyase (CYSTGL), EC 4.4.1.1
   Water + L-cystathionine → Ammonium + L-cysteine + 2-Oxobutanoate  (cytosol)
   Genes: 0000000.0.peg.113

5. Cysteine Desulfhydrase (CYSDS), EC 4.4.1.1
   Water + L-cysteine → pyruvate + Ammonium + Hydrogen sulfide  (cytosol)
   Genes: 0000000.0.peg.113

6. cysteine synthase (CYSS), EC 2.5.1.47
   Hydrogen sulfide + O-Acetyl-L-serine → proton + acetate + L-cysteine  (cytosol)
   Genes: 85962.8.peg.114

7. cysteine synthase (Thiosulfate) (CYSS3r), EC 2.5.1.47
   O-Acetyl-L-serine + Reduced thioredoxin + thiosulfate(2-) ⇌ proton + acetate + L-cysteine + Oxidized thioredoxin + Sulfite  (cytosol)
   Genes: 85962.8.peg.114

8. S-ribosylhomocysteine cleavage enzyme (RHCCE), EC 4.4.1.21
   S-Ribosyl-L-homocysteine → L-homocysteine + 4,5-dihydroxy-2,3-pentanedione  (cytosol)
   Genes: 0000000.0.peg.112

9. Serine acetyltransferase (EC 2.3.1.30) (SERATi)
   Acetyl-CoA + L-serine → Coenzyme A + O-Acetyl-L-serine  (cytosol)
   Genes: 85962.8.peg.1268

10. L-serine ammonia-lyase Glycine, serine and threonine metabolism EC:4.3.1.17 (r0060)
   L-serine → pyruvate + Ammonium  (cytosol)
   Genes: 0000000.0.peg.140

Genes: 0000000.0.peg.113, 85962.8.peg.114, 0000000.0.peg.114, 0000000.0.peg.207, 0000000.0.peg.112, 85962.8.peg.1268, 0000000.0.peg.140